1840518.6 (emmamglass/bacterialvaginosis_interactions): Pantothenate and CoA biosynthesis
Organism: Gardnerella sp. 30-4
9 reactions and 6 genes.
The model file names no subsystems; reactions are grouped by the subsystem or pathway that their identifiers have in BiGG, VMH, KEGG or MetaCyc, so a group may be only a fragment of its pathway.
Identifiers like gva:HMPREF0424_1194 are KEGG genes, often of other species, which seem to stand in for this genome's matching genes.

- apo-ACP + CoA <=> ACP + Adenosine 3-5-bisphosphate in the cytosol. CoA:apo-[acyl-carrier-protein] pantetheinephosphotransferase (EC 2.7.8.-, 2.7.8.7), encoded by gva:HMPREF0424_1194.
- Pantoate + NADP <=> 2-Dehydropantoate + NADPH + H+ in the cytosol. (R)-Pantoate:NADP+ 2-oxidoreductase (EC 1.1.1.169), encoded by gva:HMPREF0424_1333.
- 2 Pyruvate + H+ => ALCTT + CO2 in the cytosol. Acetolactate Synthase (EC 2.2.1.6), encoded by gva:HMPREF0424_1043.
- Pantetheine + ATP <=> Phosphopantetheine + ADP + H+ in the cytosol. ATP:pantothenate 4'-phosphotransferase (EC 2.7.1.33, 2.7.1.34), encoded by gva:HMPREF0424_1063.
- Phosphopantetheine + ATP => Dephospho-CoA + PPi in the cytosol. Pantetheine-Phosphate Adenylyltransferase (EC 2.7.7.3), encoded by gva:HMPREF0424_0332.
- ATP + Dephospho-CoA => ADP + CoA + H+ in the cytosol. Dephospho-Coa Kinase (EC 2.7.1.24), encoded by gva:HMPREF0424_0605.
- N-Pantothenoylcysteine + ATP <=> (R)-4'-Phosphopantothenoyl-L-cysteine + ADP + H+ in the cytosol. ATP:pantothenate 4'-phosphotransferase (EC 2.7.1.33), encoded by gva:HMPREF0424_1063.
- H2O + Pantetheine <=> PAN + Cysteamine in the cytosol. (R)-pantetheine amidohydrolase (EC 3.5.1.92), no gene assigned.
- PAN + ATP <=> 4-phosphopantothenate + ADP + H+ in the cytosol. ATP:pantothenate 4'-phosphotransferase (EC 2.7.1.33), encoded by gva:HMPREF0424_1063.

Genes: gva:HMPREF0424_0332, gva:HMPREF0424_1194, gva:HMPREF0424_1333, gva:HMPREF0424_1043, gva:HMPREF0424_1063, gva:HMPREF0424_0605